One subsystem of 1403338.3 (emmamglass/PATHGENN), a genome-scale metabolic model of Porphyromonas gingivalis A7A1-28: 12 reactions and 16 genes.
The model file names no subsystems; reactions are grouped by the subsystem or pathway that their identifiers have in BiGG, VMH, KEGG or MetaCyc, so a group may be only a fragment of its pathway.
The model names genes by KEGG entries, such as pgn:PGN_1401. These are probably homologs, not this organism's own genes.

reaction | equation | compartment | EC | gene rule | PMID
(S)-1-Pyrroline-5-Carboxylate:Nadp+ Oxidoreductase | 1-Pyrroline-5-carboxylate + 2 H2O + NADP <=> NADPH + L-Glutamate + H+ | cytosol | 1.5.1.12 | pgn:PGN_1401 | -
2-oxoglutarate-glutamate aminotransferase | 2-Oxoglutarate + L-Aspartate <=> L-Glutamate + Oxaloacetate | cytosol | 2.6.1.1 | metz:METMT2_0222 | -
1-Pyrroline-5-Carboxylate Dehydrogenase | 2 H2O + NAD + 1-Pyrroline-5-carboxylate <=> NADH + L-Glutamate + H+ | cytosol | 1.5.1.12 | pgn:PGN_1401 | -
GOGAT | NADP + 2 L-Glutamate <=> NADPH + 2-Oxoglutarate + L-Glutamine + H+ | cytosol | 1.4.1.13 | bth:BT_4310 or pgt:PGTDC60_0311 or fmo:C4N19_10325 | -
Glutamate Dehydrogenase 2 | H2O + NADP + L-Glutamate <=> NADPH + NH3 + 2-Oxoglutarate + H+ | cytosol | 1.4.1.3, 1.4.1.4 | bth:BT_4310 or mbj:KQ51_01037 or pgt:PGTDC60_0311 or pgi:PG_1232 or fmo:C4N19_10325 | -
2-Oxoglutaramate amidohydrolase | 2-Oxoglutaramate + H2O <=> NH3 + 2-Oxoglutarate | cytosol | 3.5.1.-, 3.5.1.111, 3.5.1.3 | pgi:PG_1354 | -
GLUN | H2O + L-Glutamine => NH3 + L-Glutamate | cytosol | 3.5.1.2, 3.5.1.38, 6.3.5.4 | haxi:HAALTHF_04080n or pgi:PG_0530 or pgi:PG_0529 | -
AS | H2O + ATP + L-Aspartate + L-Glutamine => L-Asparagine + PPi + AMP + L-Glutamate + 2 H+ | cytosol | 6.3.5.4 | pgi:PG_1136 or pgt:PGTDC60_1077 | -
ASNN | H2O + L-Asparagine => NH3 + L-Aspartate | cytosol | 3.5.1.1, 3.5.1.38 | pgi:PG_2121 | -
L-Aspartate ammonia-lyase | L-Aspartate <=> NH3 + Fumarate | cytosol | 3.5.1.38, 4.3.1.1 | pgi:PG_1741 | -
L-ASPARTATE-OXIDASE-RXN | H2O + O2 + L-Aspartate => NH3 + H2O2 + Oxaloacetate | cytosol | 1.4.3.16, 1.4.3.2 | pgn:PGN_0535 | -
2-Oxosuccinamate amidohydrolase | 2-Oxosuccinamate + H2O <=> NH3 + Oxaloacetate | cytosol | 3.5.1.-, 3.5.1.3 | pgi:PG_1354 | -

Subsystem: Alanine, aspartate and glutamate metabolism